EMBL GEMs Abiotrophia defectiva ATCC 49176: Nucleotide Metabolism
Organism: Abiotrophia defectiva ATCC 49176
3 reactions and 3 genes.
The model file names no subsystems; reactions are grouped by the subsystem or pathway that their identifiers have in BiGG, VMH, KEGG or MetaCyc, so a group may be only a fragment of its pathway.

- AMP + Inorganic triphosphate <-> ADP + Diphosphate in the cytosol. Adenylate kinase (Inorganic triphosphate) (EC 2.7.4.3), encoded by FOC79_RS03405.
- ATP + Ammonium + UTP -> ADP + CTP + 2 H+ + Phosphate in the cytosol. CTP synthase  NH3 (EC 6.3.4.2), encoded by FOC79_RS04320.
- H+ + H2O + 5-Methylcytosine <-> Ammonium + Thymine in the cytosol. 5-Methylcytosine aminohydrolase (EC 3.5.4.1), encoded by WP_051372951.1.

Genes: FOC79_RS03405, FOC79_RS04320, WP_051372951.1